# Lysine biosynthesis - Neisseria meningitidis G2136 (serogroup B)
KEGG pathway nmd00300
Organism: Neisseria meningitidis G2136 (serogroup B) (Prokaryotes > Bacteria > Betaproteobacteria > Neisseria)
The steps and any description are KEGG's general ones. This genome's genes are matched to them by orthology.
Only part of this genome's gene assignments is listed here.
Class: Metabolism > Amino acid metabolism

[Lysine biosynthesis, succinyl-DAP pathway, aspartate => lysine (module M00016, complete in this genome)]
(1) L-Aspartate => 4-Phospho-L-aspartate. Reaction R00480.
(2) 4-Phospho-L-aspartate => L-Aspartate 4-semialdehyde. L-Aspartate 4-semialdehyde + Orthophosphate + NADP+ <=> 4-Phospho-L-aspartate + NADPH + H+ (R02291, EC 1.2.1.11). Catalysed by aspartate-semialdehyde dehydrogenase: asd (NMBG2136_1981).
(3) L-Aspartate 4-semialdehyde => (2S,4S)-4-Hydroxy-2,3,4,5-tetrahydrodipicolinate. L-Aspartate 4-semialdehyde + Pyruvate <=> (2S,4S)-4-Hydroxy-2,3,4,5-tetrahydrodipicolinate + H2O (R10147, EC 4.3.3.7). Catalysed by 4-hydroxy-tetrahydrodipicolinate synthase: dapA (NMBG2136_0902).
(4) (2S,4S)-4-Hydroxy-2,3,4,5-tetrahydrodipicolinate => 2,3,4,5-Tetrahydrodipicolinate. 2,3,4,5-Tetrahydrodipicolinate + NAD+ + H2O <=> (2S,4S)-4-Hydroxy-2,3,4,5-tetrahydrodipicolinate + NADH + H+ (R04198, EC 1.17.1.8). Catalysed by 4-hydroxy-tetrahydrodipicolinate reductase: dapB (NMBG2136_0198). Alternatively: 2,3,4,5-Tetrahydrodipicolinate + NADP+ + H2O <=> (2S,4S)-4-Hydroxy-2,3,4,5-tetrahydrodipicolinate + NADPH + H+ (R04199, EC 1.17.1.8). Catalysed by 4-hydroxy-tetrahydrodipicolinate reductase: dapB.
(5) 2,3,4,5-Tetrahydrodipicolinate => N-Succinyl-2-L-amino-6-oxoheptanedioate. Succinyl-CoA + 2,3,4,5-Tetrahydrodipicolinate + H2O <=> CoA + N-Succinyl-2-L-amino-6-oxoheptanedioate (R04365, EC 2.3.1.117). Catalysed by 2,3,4,5-tetrahydropyridine-2,6-dicarboxylate N-succinyltransferase: dapD (NMBG2136_1764).
(6) N-Succinyl-2-L-amino-6-oxoheptanedioate <=> N-Succinyl-LL-2,6-diaminoheptanedioate. N-Succinyl-LL-2,6-diaminoheptanedioate + 2-Oxoglutarate <=> N-Succinyl-2-L-amino-6-oxoheptanedioate + L-Glutamate (R04475, EC 2.6.1.17). Catalysed by acetylornithine/N-succinyldiaminopimelate aminotransferase: NMBG2136_1270.
(7) N-Succinyl-LL-2,6-diaminoheptanedioate => LL-2,6-Diaminoheptanedioate. N-Succinyl-LL-2,6-diaminoheptanedioate + H2O <=> Succinate + LL-2,6-Diaminoheptanedioate (R02734, EC 3.5.1.18). Catalysed by succinyl-diaminopimelate desuccinylase: dapE (NMBG2136_1412).
(8) LL-2,6-Diaminoheptanedioate <=> meso-2,6-Diaminoheptanedioate (R02735, EC 5.1.1.7). Catalysed by diaminopimelate epimerase: dapF (NMBG2136_0712).
(9) meso-2,6-Diaminoheptanedioate => L-Lysine. meso-2,6-Diaminoheptanedioate <=> L-Lysine + CO2 (R00451, EC 4.1.1.20). Catalysed by diaminopimelate decarboxylase: lysA (NMBG2136_1870).

[Modules complete in this genome]
  Lysine biosynthesis, succinyl-DAP pathway, aspartate => lysine (M00016)
